GCA_001025215.1 (dienerlab/2026_strain_course): polyphosphate metabolism
Organism: an organism or community that the file does not name
3 reactions and 3 genes.

reaction | equation | compartment | EC | gene rule | PMID
polyphosphate kinase | PPi + ATP <-> ADP + Triphosphate | cytosol | 2.7.4.1 | AP012330_1_130 | -
Guanosine 3'-diphosphate 5'-triphosphate 5'-phosphohydrolase | H2O + Guanosine 5'-triphosphate,3'-diphosphate -> Phosphate + H+ + Guanosine 3',5'-bis(diphosphate) | cytosol | 3.6.1.11 | AP012330_1_1391 or AP012330_1_719 | -
polyphosphate kinase | Phosphate + ATP -> PPi + ADP | cytosol | 2.7.4.1 | AP012330_1_130 | -

Genes: AP012330_1_130, AP012330_1_1391, AP012330_1_719